Cardiolipin Biosynthesis CL(i-12:0/a-17:0/18:2(9Z,11Z)/i-22:0)[rac] (SMP0367006)

Organism: Homo sapiens
Category: Metabolite Pathway / Metabolic

Description
Cardiolipin (CL) is an important component of the inner mitochondrial membrane where it constitutes about 20% of the total lipid composition. It is essential for the optimal function of numerous enzymes that are involved in mitochondrial energy metabolism (Wikipedia). Cardiolipin biosynthesis occurs mainly in the mitochondria, but there also exists an alternative synthesis route for CDP-diacylglycerol that takes place in the endoplasmic reticulum. This second route may supplement this pathway. All membrane-localized enzymes are coloured dark green in the image. First, dihydroxyacetone phosphate (or glycerone phosphate) from glycolysis is used by the cytosolic enzyme glycerol-3-phosphate dehydrogenase [NAD(+)] to synthesize sn-glycerol 3-phosphate. Second, the mitochondrial outer membrane enzyme glycerol-3-phosphate acyltransferase esterifies an acyl-group to the sn-1 position of sn-glycerol 3-phosphate to form 1-acyl-sn-glycerol 3-phosphate (lysophosphatidic acid or LPA). Third, the enzyme 1-acyl-sn-glycerol-3-phosphate acyltransferase converts LPA into phosphatidic acid (PA or 1,2-diacyl-sn-glycerol 3-phosphate) by esterifying an acyl-group to the sn-2 position of the glycerol backbone. PA is then transferred to the inner mitochondrial membrane to continue cardiolipin synthesis. Fourth, magnesium-dependent phosphatidate cytidylyltransferase catalyzes the conversion of PA into CDP-diacylglycerol. Fifth, CDP-diacylglycerol--glycerol-3-phosphate 3-phosphatidyltransferase synthesizes phosphatidylglycerophosphate (PGP). Sixth, phosphatidylglycerophosphatase and protein-tyrosine phosphatase dephosphorylates PGP to form phosphatidylglycerol (PG). Last, cardiolipin synthase catalyzes the synthesis of cardiolipin by transferring a phosphatidyl group from a second CDP-diacylglycerol to PG. It requires a divalent metal cation cofactor.

Proteins
Glycerol-3-phosphate dehydrogenase [NAD(+)], cytoplasmic (GPD1, P21695); 1-Acyl-sn-glycerol-3-phosphate acyltransferase epsilon (AGPAT5, Q9NUQ2); Phosphatidate cytidylyltransferase 2 (CDS2, O95674); CDP-diacylglycerol--glycerol-3-phosphate 3-phosphatidyltransferase, mitochondrial (PGS1, Q32NB8); Phosphatidylglycerophosphatase and protein-tyrosine phosphatase 1 (PTPMT1, Q8WUK0); Cardiolipin synthase (CRLS1, Q9UJA2); Glycerol-3-phosphate acyltransferase

Genes in the diagram
GPAM

Metabolites
Anteisoheptadecanoyl-CoA; CDP-DG(18:2(9Z,11Z)/i-22:0); CDP-DG(i-12:0/a-17:0); Coenzyme A; Cytidine monophosphate; Cytidine triphosphate; Dihydroxyacetone phosphate; Glycerol 3-phosphate; Hydrogen Ion; Isododecanoyl-CoA; LysoPA(i-12:0/0:0); NAD; NADH; PA(i-12:0/a-17:0); PG(16:0/16:0); PGP(i-12:0/a-17:0); Phosphate; Pyrophosphate; Water

Reactions among these elements
1. Dihydroxyacetone phosphate + NADH => Glycerol 3-phosphate + NAD; enzyme: Glycerol-3-phosphate dehydrogenase [NAD(+)], cytoplasmic (GPD1)
2. Isododecanoyl-CoA + Glycerol 3-phosphate => Coenzyme A + LysoPA(i-12:0/0:0); enzyme: Glycerol-3-phosphate acyltransferase (GPAM)
3. LysoPA(i-12:0/0:0) + Anteisoheptadecanoyl-CoA => PA(i-12:0/a-17:0) + Coenzyme A; enzyme: 1-Acyl-sn-glycerol-3-phosphate acyltransferase epsilon (AGPAT5)
4. Cytidine triphosphate + PA(i-12:0/a-17:0) => Pyrophosphate + CDP-DG(i-12:0/a-17:0); enzyme: Phosphatidate cytidylyltransferase 2 (CDS2)
5. CDP-DG(i-12:0/a-17:0) + Glycerol 3-phosphate => PGP(i-12:0/a-17:0) + Cytidine monophosphate; enzyme: CDP-diacylglycerol--glycerol-3-phosphate 3-phosphatidyltransferase, mitochondrial (PGS1)

References
PMID 16678169, PMID 21173190, PMID 22409430, PMID 16460752, PMID 24549054, PMID 7772607, PMID 14702039, PMID 17974005